Cardiolipin Biosynthesis CL(10:0/a-17:0/20:0/i-22:0) (PW181642)

Organism: Homo sapiens
Category: Metabolic

Description
Cardiolipin (CL) is an important component of the inner mitochondrial membrane where it constitutes about 20% of the total lipid composition. It is essential for the optimal function of numerous enzymes that are involved in mitochondrial energy metabolism (Wikipedia). Cardiolipin biosynthesis occurs mainly in the mitochondria, but there also exists an alternative synthesis route for CDP-diacylglycerol that takes place in the endoplasmic reticulum. This second route may supplement this pathway. All membrane-localized enzymes are coloured dark green in the image. First, dihydroxyacetone phosphate (or glycerone phosphate) from glycolysis is used by the cytosolic enzyme glycerol-3-phosphate dehydrogenase [NAD(+)] to synthesize sn-glycerol 3-phosphate. Second, the mitochondrial outer membrane enzyme glycerol-3-phosphate acyltransferase esterifies an acyl-group to the sn-1 position of sn-glycerol 3-phosphate to form 1-acyl-sn-glycerol 3-phosphate (lysophosphatidic acid or LPA). Third, the enzyme 1-acyl-sn-glycerol-3-phosphate acyltransferase converts LPA into phosphatidic acid (PA or 1,2-diacyl-sn-glycerol 3-phosphate) by esterifying an acyl-group to the sn-2 position of the glycerol backbone. PA is then transferred to the inner mitochondrial membrane to continue cardiolipin synthesis. Fourth, magnesium-dependent phosphatidate cytidylyltransferase catalyzes the conversion of PA into CDP-diacylglycerol. Fifth, CDP-diacylglycerol--glycerol-3-phosphate 3-phosphatidyltransferase synthesizes phosphatidylglycerophosphate (PGP). Sixth, phosphatidylglycerophosphatase and protein-tyrosine phosphatase dephosphorylates PGP to form phosphatidylglycerol (PG). Last, cardiolipin synthase catalyzes the synthesis of cardiolipin by transferring a phosphatidyl group from a second CDP-diacylglycerol to PG. It requires a divalent metal cation cofactor.

References
PMID 16678169, PMID 21173190, PMID 22409430, PMID 16460752